1262992.0 (lanl/friendlyNets): Alanine, aspartate and glutamate metabolism
Organism: Firmicutes bacterium CAG:83
11 reactions and 12 genes.
The model file names no subsystems; reactions are grouped by the subsystem or pathway that their identifiers have in BiGG, VMH, KEGG or MetaCyc, so a group may be only a fragment of its pathway.

reaction | equation | compartment | EC | gene rule | PMID
rxn00113_c0: Carbon-dioxide:ammonia ligase (ADP-forming,carbamate-phosphorylating) | H2O + 2 ATP + CO2 + NH3 -> Carbamoylphosphate + 2 ADP + Phosphate + 3 H+ | cytosol | 6.3.4.16, 6.3.4.16- | CCX72453.1 | -
rxn00191_c0: L-Alanine:2-oxoglutarate aminotransferase | 2-Oxoglutarate + L-Alanine <-> Pyruvate + L-Glutamate | cytosol | 2.6.1.2 | CCX72411.1 | -
rxn00555_c0: L-glutamine:D-fructose-6-phosphate isomerase (deaminating) | L-Glutamine + D-fructose-6-phosphate <-> D-Glucosamine phosphate + L-Glutamate | cytosol | 2.6.1.16 | CCX75182.1 | -
rxn00187_c0: L-Glutamate:ammonia ligase (ADP-forming) | ATP + NH3 + L-Glutamate -> ADP + Phosphate + L-Glutamine + H+ | cytosol | 6.3.1.2 | CCX73716.1 | -
rxn00085_c0: L-Glutamate:NADP+ oxidoreductase (transaminating) | NADP + 2 L-Glutamate <-> NADPH + 2-Oxoglutarate + L-Glutamine + H+ | cytosol | 1.4.1.13 | CCX73890.1 | -
rxn00184_c0: L-Glutamate:NADP+ oxidoreductase (deaminating) | H2O + NADP + L-Glutamate <-> NADPH + NH3 + 2-Oxoglutarate + H+ | cytosol | 1.4.1.3, 1.4.1.4 | CCX73485.1 or CCX73728.1 or CCX73605.1 or CCX73890.1 | -
rxn00260_c0: L-Aspartate:2-oxoglutarate aminotransferase | 2-Oxoglutarate + L-Aspartate <-> L-Glutamate + Oxaloacetate | cytosol | 2.6.1.1 | CCX74821.1 or CCX74821.1 | -
rxn00802_c0: 2-(Nomega-L-arginino)succinate arginine-lyase (fumarate-forming) | L-Argininosuccinate <-> L-Arginine + Fumarate | cytosol | 4.3.2.1 | CCX72686.1 | -
rxn00340_c0: L-Aspartate:ammonia ligase (AMP-forming) | ATP + NH3 + L-Aspartate -> L-Asparagine + PPi + AMP + 2 H+ | cytosol | 6.3.1.1, 6.3.5.4 | CCX74819.1 | -
rxn00342_c0: L-Asparagine amidohydrolase | H2O + L-Asparagine -> NH3 + L-Aspartate | cytosol | 3.5.1.1, 3.5.1.38 | CCX72362.1 | -
rxn01434_c0: L-Citrulline:L-aspartate ligase (AMP-forming) | Citrulline + ATP + L-Aspartate -> PPi + AMP + 2 H+ + L-Argininosuccinate | cytosol | 6.3.4.5 | - | -

Genes: CCX72411.1, CCX72686.1, CCX74819.1, CCX75182.1, CCX73716.1, CCX72453.1, CCX73485.1, CCX73728.1, CCX73605.1, CCX73890.1, CCX74821.1, CCX72362.1